Lipopolysaccharide biosynthesis in Pseudomonas aeruginosa
Subsystem of Pseudomonas_aeruginosa_KBase_DEMETER (hzauzqy/Exogenous-Nutrients), a genome-scale metabolic model of Pseudomonas aeruginosa. It holds 30 reactions and 18 genes.

- D-Arabinose 5-phosphate + Water + Phosphoenolpyruvate <-> 3-Deoxy-D-manno-octulosonate 8-phosphate + hydrogenphosphate in the cytosol. 3-deoxy-D-manno-octulosonic-acid 8-phosphate synthease, reversible, encoded by Pseudomonas_paraeruginosa_ATCC_9027.fna_assembly.RAST.CDS.4470.
- Water + 3-Deoxy-D-manno-octulosonate 8-phosphate -> 3-Deoxy-D-manno-2-octulosonate + hydrogenphosphate in the cytosol. 3-deoxy-manno-octulosonate-8-phosphatase (EC 3.1.3.45), encoded by Pseudomonas_paraeruginosa_ATCC_9027.fna_assembly.RAST.CDS.5930.
- CTP + 3-Deoxy-D-manno-2-octulosonate -> CMP-3-deoxy-D-manno-octulosonate + Diphosphate in the cytosol. 3-deoxy-manno-octulosonate cytidylyltransferase (EC 2.7.7.38), encoded by Pseudomonas_paraeruginosa_ATCC_9027.fna_assembly.RAST.CDS.3981.
- CMP-3-deoxy-D-manno-octulosonate + KDO-lipid IV(A) <-> CMP + proton + KDO(2)-lipid IV(A) in the cytosol. 3-deoxy-D-manno-octulosonic acid transferase, encoded by Pseudomonas_paraeruginosa_ATCC_9027.fna_assembly.RAST.CDS.952.
- Dodecanoyl-ACP (n-C12:0ACP) + KDO(2)-lipid IV(A) -> acyl carrier protein + KDO(2)-lipid IV(A) with laurate in the cytosol. Endotoxin Synthesis (lauroyl transferase) (EC 2.3.1.241), encoded by Pseudomonas_paraeruginosa_ATCC_9027.fna_assembly.RAST.CDS.5276 or Pseudomonas_paraeruginosa_ATCC_9027.fna_assembly.RAST.CDS.4712.
- KDO(2)-lipid IV(A) with laurate + Myristoyl-ACP (n-C14:0ACP) -> acyl carrier protein + KDO(2)-lipid (A) in the cytosol. Endotoxin Synthesis (myristoyl transferase) (EC 2.3.1.243), no gene assigned.
- ADP-L-glycero-D-manno-heptose + KDO(2)-lipid (A) -> ADP + proton + heptosyl-kdo2-lipidA in the cytosol. heptosyltransferase I (LPS core synthesis) (EC 2.4), encoded by Pseudomonas_paraeruginosa_ATCC_9027.fna_assembly.RAST.CDS.975.
- ADP-L-glycero-D-manno-heptose + heptosyl-kdo2-lipidA -> ADP + proton + heptosyl-heptosyl-kdo2-lipidA in the cytosol. heptosyltransferase II (LPS core synthesis) (EC 2), encoded by Pseudomonas_paraeruginosa_ATCC_9027.fna_assembly.RAST.CDS.976.
- ATP + heptosyl-heptosyl-kdo2-lipidA -> ADP + proton + phospho-heptosyl-heptosyl-kdo2-lipidA in the cytosol. LPS heptose kinase I (LPS core synthesis), encoded by Pseudomonas_paraeruginosa_ATCC_9027.fna_assembly.RAST.CDS.973.
- ADP-L-glycero-D-manno-heptose + phospho-heptosyl-heptosyl-kdo2-lipidA -> ADP + proton + heptosyl-phospho-heptosyl-heptosyl-kdo2-lipidA in the cytosol. heptosyltransferase III (LPS core synthesis), no gene assigned.
- ATP + heptosyl-phospho-heptosyl-heptosyl-kdo2-lipidA -> ADP + proton + phospho-heptosyl-phospho-heptosyl-heptosyl-kdo2-lipidA in the cytosol. LPS heptose kinase II (LPS core synthesis), no gene assigned.
- CMP-3-deoxy-D-manno-octulosonate + phospho-heptosyl-phospho-heptosyl-heptosyl-kdo2-lipidA -> CMP + proton + kdo-phospho-heptosyl-phospho-heptosyl-heptosyl-kdo2-lipidA in the cytosol. 3-deoxy-D-manno-octulosonic acid transferase III (LPS core biosynthesis), no gene assigned.
- dTDP-L-rhamnose + kdo-phospho-heptosyl-phospho-heptosyl-heptosyl-kdo2-lipidA -> dTDP + proton + inner core oligosaccharide lipid A (E coli) in the cytosol. rhamnosyltransferase I (LPS core biosynthesis), no gene assigned.
- inner core oligosaccharide lipid A (E coli) + UDPglucose -> glucosyl-inner core oligosaccharide lipid A + proton + UDP in the cytosol. glucosyltransferase I (LPS core synthesis), no gene assigned.
- glucosyl-inner core oligosaccharide lipid A + UDPglucose -> galactosyl-glucosyl-inner core oligosaccharide lipid A + proton + UDP in the cytosol. galactosyltransferase I (LPS core synthesis), no gene assigned.
- galactosyl-glucosyl-inner core oligosaccharide lipid A + UDPglucose -> glucosyl-galactosyl-glucosyl-inner core oligosaccharide lipid A + proton + UDP in the cytosol. glucosyltransferase II (LPS core synthesis), no gene assigned.
- glucosyl-galactosyl-glucosyl-inner core oligosaccharide lipid A + UDPglucose -> glucosyl-glucosyl-galactosyl-glucosyl-inner core oligosaccharide lipid A + proton + UDP in the cytosol. glucosyltransferase III (LPS core synthesis), no gene assigned.
- ADP-L-glycero-D-manno-heptose + glucosyl-glucosyl-galactosyl-glucosyl-inner core oligosaccharide lipid A -> ADP + core oligosaccharide lipid A + proton in the cytosol. heptosyltransferase IV (LPS core synthesis) (EC 2.4.1.56), no gene assigned.
- CMP-3-deoxy-D-manno-octulosonate + 2,3,23-Tetrakis(beta-hydroxymyristoyl)-D-glucosaminyl-1,6-beta-D-glucosamine 1,4-bisphosphate -> CMP + proton + KDO-lipid IV(A) in the cytosol. 3-deoxy-D-manno-octulosonic acid transferase (EC 2.4.99.12), encoded by Pseudomonas_paraeruginosa_ATCC_9027.fna_assembly.RAST.CDS.952.
- Sedoheptulose 7-phosphate <-> D-Glycero-D-manno-heptose 7-phosphate in the cytosol. sedoheptulose 7-phosphate isomerase (reversible), no gene assigned.
- ATP + D-Glycero-D-manno-heptose 7-phosphate -> ADP + D-Glycero-D-manno-heptose 1,7-bisphosphate + proton in the cytosol. D-glycero-D-manno-heptose 7-phosphate kinase, encoded by Pseudomonas_paraeruginosa_ATCC_9027.fna_assembly.RAST.CDS.960 or Pseudomonas_paraeruginosa_ATCC_9027.fna_assembly.RAST.CDS.960.
- D-Glycero-D-manno-heptose 1,7-bisphosphate + Water -> D-Glycero-D-manno-heptose 1-phosphate + hydrogenphosphate in the cytosol. D-glycero-D-manno-heptose 1,7-bisphosphate phosphatase, no gene assigned.
- ATP + D-Glycero-D-manno-heptose 1-phosphate + proton -> ADP-D-glycero-D-manno-heptose + Diphosphate in the cytosol. D-glycero-D-manno-hepose 1-phosphate adenyltransferase (EC 2.7.7.70), encoded by Pseudomonas_paraeruginosa_ATCC_9027.fna_assembly.RAST.CDS.960 or Pseudomonas_paraeruginosa_ATCC_9027.fna_assembly.RAST.CDS.960.
- ADP-D-glycero-D-manno-heptose -> ADP-L-glycero-D-manno-heptose in the cytosol. ADP-D-glycero-D-manno-heptose epimerase (EC 5.1.3.20), encoded by Pseudomonas_paraeruginosa_ATCC_9027.fna_assembly.RAST.CDS.5362.
- dTDP-4-dehydro-6-deoxy-L-mannose(2-) + proton + Nicotinamide adenine dinucleotide phosphate - reduced <-> dTDP-L-rhamnose + Nicotinamide adenine dinucleotide phosphate in the cytosol. dTDP-4-dehydrorhamnose reductase, reversible, encoded by Pseudomonas_paraeruginosa_ATCC_9027.fna_assembly.RAST.CDS.946 or Pseudomonas_paraeruginosa_ATCC_9027.fna_assembly.RAST.CDS.1460.
- Water + UDP-3-O-(3-hydroxytetradecanoyl)-N-acetylglucosamine -> Acetate + UDP-3-O-(3-hydroxytetradecanoyl)-D-glucosamine in the cytosol. UDP-3-O-acetylglucosamine deacetylase (EC 3.5.1.108), encoded by Pseudomonas_paraeruginosa_ATCC_9027.fna_assembly.RAST.CDS.5984.
- (R)-3-Hydroxytetradecanoyl-[acyl-carrier protein] + UDP-3-O-(3-hydroxytetradecanoyl)-D-glucosamine -> acyl carrier protein + proton + UDP-2,3-bis(3-hydroxytetradecanoyl)glucosamine in the cytosol. UDP-3-O-(3-hydroxymyristoyl)glucosamine acyltransferase (EC 2.3.1.191), encoded by Pseudomonas_paraeruginosa_ATCC_9027.fna_assembly.RAST.CDS.4460.
- 2,3-Bis(3-hydroxytetradecanoyl)-beta-D-glucosaminyl 1-phosphate + UDP-2,3-bis(3-hydroxytetradecanoyl)glucosamine -> proton + Lipid A Disaccharide + UDP in the cytosol. Lipid A disaccaride synthase (EC 2.4.1.182), encoded by Pseudomonas_paraeruginosa_ATCC_9027.fna_assembly.RAST.CDS.4463.
- ATP + Lipid A Disaccharide -> ADP + proton + 2,3,23-Tetrakis(beta-hydroxymyristoyl)-D-glucosaminyl-1,6-beta-D-glucosamine 1,4-bisphosphate in the cytosol. Tetraacyldisaccharide 4kinase (EC 2.7.1.130), encoded by Pseudomonas_paraeruginosa_ATCC_9027.fna_assembly.RAST.CDS.3983.
- Water + UDP-2,3-bis(3-hydroxytetradecanoyl)glucosamine -> 2 proton + 2,3-Bis(3-hydroxytetradecanoyl)-beta-D-glucosaminyl 1-phosphate + UMP in the cytosol. UDP-sugar hydrolase (EC 3.6.1.54), encoded by Pseudomonas_paraeruginosa_ATCC_9027.fna_assembly.RAST.CDS.2399.